tetrahydromonapterin biosynthesis in an organism or community that the file does not name
Subsystem of SRR22360817_bin.27 (ParkinsonLab/Chicken_microbiome), a genome-scale metabolic model of an organism or community that the file does not name. It holds 5 reactions and 1 gene.

1. GTP 7,8-8,9-dihydrolase (rxn00299_c0), EC 3.5.4.16
   H2O + GTP → 2 H+ + Formate + 7,8-Dihydroneopterin 3'-triphosphate  (cytosol)
   Genes: k141_174418_1286_735

2. formamidopyrimidine nucleoside triphosphate amidohydrolase (rxn03419_c0), EC 3.5.4.16
   H2O + Formamidopyrimidine nucleoside triphosphate ⇌ H+ + Formate + 2,5-Diaminopyrimidine nucleoside triphosphate  (cytosol)
   Genes: k141_174418_1286_735

3. 2,5-Diaminopyrimidine nucleoside triphosphate mutase (rxn03421_c0), EC 3.5.4.16
   2,5-Diaminopyrimidine nucleoside triphosphate ⇌ 2,5-Diamino-6-(5'-triphosphoryl-3',4'-trihydroxy-2'-oxopentyl)- amino-4-oxopyrimidine  (cytosol)
   Genes: k141_174418_1286_735

4. 2-Amino-4-hydroxy-6-(erythro-1,2,3-trihydroxypropyl) dihydropteridine triphosphate hydrolase (rxn03174_c0), EC 3.5.4.16
   2,5-Diamino-6-(5'-triphosphoryl-3',4'-trihydroxy-2'-oxopentyl)- amino-4-oxopyrimidine → H2O + 7,8-Dihydroneopterin 3'-triphosphate  (cytosol)
   Genes: k141_174418_1286_735

5. GTP 8,9-hydrolase (rxn00302_c0), EC 3.5.4.16
   H2O + GTP → H+ + Formamidopyrimidine nucleoside triphosphate  (cytosol)
   Genes: k141_174418_1286_735